AGORA2 Lactobacillus iners LactinV 09V1 c: Xenobiotics metabolism
Organism: Lactobacillus iners LactinV 09V1 c
17 reactions and 13 genes.
Reactions are grouped by the subsystem they have in other AGORA2 strains.

1. alcophosphamide:NAD+ oxidoreductase
   Aldophosphamide + H+ + NADH <=> Alcophosphamide + NAD+  (cytoplasm)
   Genes: HMPREF9213_RS00655

2. cis-3-Chloro-2-propene-1-ol:NAD+ oxidoreductase
   cis-3-Chloro-2-propene-1-ol + NAD+ <=> cis-3-Chloroallyl aldehyde + H+ + NADH  (cytoplasm)
   Genes: HMPREF9213_RS00655

3. Cyromazine hydrolase
   Cyclopropylmelamine + H2O + H+ <=> N-Cyclopropylammeline + Ammonium  (cytoplasm)
   Genes: HMPREF9213_RS06235

4. N-Cyclopropylammeline Hydrolase
   N-Cyclopropylammeline + H2O + H+ <=> N-Cyclopropylammelide + Ammonium  (cytoplasm)
   Genes: HMPREF9213_RS06235

5. N-Cyclopropylammelide Hydrolase
   N-Cyclopropylammelide + H2O + H+ <=> Cyanuric acid + Cyclopropylamine  (cytoplasm)
   Genes: HMPREF9213_RS06235

6. Dichloromethane chloride-lyase (chloride-hydrolysing)
   Dichloromethane + H2O <=> 2 Hydrochloric Acid + formaldehyde  (cytoplasm)
   Genes: HMPREF9213_RS01185 or WP_006731232.1

7. 5-deoxy-5-fluorocytidine aminohydrolase
   5-Deoxy-5-fluorocytidine + H2O + H+ <=> 5-Deoxy-5-fluorouridine + Ammonium  (cytoplasm)
   Genes: HMPREF9213_RS05100

8. N-Formimino-L-aspartate hydroxylase
   N-Formimino-L-aspartate <=> H2O + Imidazolone acetate  (cytoplasm)
   Genes: HMPREF9213_RS06035

9. 2-hydroxybiphenyl-2-sulfinate sulfohydrolase
   H2O + 2-(2-Hydroxyphenyl)benzenesulfinate <=> 2-Hydroxybiphenyl + H+ + Sulfite  (cytoplasm)
   Genes: HMPREF9213_RS03525

10. 2-Hydroxy-cyclohexan-1-one amidohydrolase
   epsilon-Caprolactam + H2O <=> 6-Aminohexanoate  (cytoplasm)
   Genes: HMPREF9213_RS06035

11. Trichloroethanol:NAD+ Oxidoreductase, EC 1.1.1.1
   Chloral Hydrate + H+ + NADH => Trichloroethanol + H2O + NAD+  (cytoplasm)
   Genes: HMPREF9213_RS00655

12. 4-hydroxy-5-phenyltetrahydro-1,3-oxazin-2-one:NAD+ oxidoreductase
   4-Hydroxy-5-phenyltetrahydro-1,3-oxazin-2-one + NAD+ <=> 5-Phenyl-1,3-oxazinane-2,4-dione + H+ + NADH  (cytoplasm)
   Genes: HMPREF9213_RS00655

13. ATP:5-methyldeoxycytidine-5-phosphate phosphotransferase
   ATP + Deoxy-5-methylcytidylate <=> 5-Methyldeoxycytidine diphosphate + ADP  (cytoplasm)
   Genes: pyrH [WP_006729131.1]

14. 2-phenyl-1,3-propanediol monocarbamate:NAD+ oxidoreductase
   2-Phenyl-1,3-propanediol monocarbamate + NAD+ <=> 3-Carbamoyl-2-phenylpropionaldehyde + H+ + NADH  (cytoplasm)
   Genes: HMPREF9213_RS00655

15. ATP:streptomycin 6-phosphotransferase
   ATP + Streptomycin <=> ADP + Streptomycin 6-phosphate  (cytoplasm)
   Genes: HMPREF9213_RS02405 or HMPREF9213_RS02410 or WP_006731395.1

16. trans-3-Chloro-2-propene-1-ol:NAD+ oxidoreductase
   NAD+ + trans-3-Chloro-2-propene-1-ol <=> H+ + NADH + trans-3-Chloroallyl aldehyde  (cytoplasm)
   Genes: HMPREF9213_RS00655

17. ATP:viomycin O-phosphotransferase
   ATP + Viomycin <=> ADP + H+ + O-Phosphoviomycin  (cytoplasm)
   Genes: WP_006731693.1 or G6Z82_RS04800 [WP_006731235.1]